Phenylalanine Metabolism (SMP0436756)

Organism: Alistipes shahii WAL 8301
Category: Metabolite Pathway / Metabolic
Propagated by homology from SMP0000938

Summary:
The pathways of the metabolism of phenylalaline begins with the conversion of chorismate to prephenate through a P-protein (chorismate mutase:pheA). Prephenate then interacts with a hydrogen ion through the same previous enzyme resulting in a release of carbon dioxide, water and a phenolpyruvic acid. Three enzymes those enconde by tyrB, aspC and ilvE are involved in catalyzing the third step of these pathways, all three can contribute to the synthesis of phenylalanine: only tyrB and aspC contribute to biosynthesis of tyrosine. Phenolpyruvic acid can also be obtained from a reversivle reaction with ammonia, a reduced acceptor and a D-amino acid dehydrogenase, resulting in a water, an acceptor and a D-phenylalanine, which can be then transported into the periplasmic space by aromatic amino acid exporter. L-phenylalanine also interacts in two reversible reactions, one involved with oxygen through a catalase peroxidase resulting in a carbon dioxide and 2-phenylacetamide. The other reaction involved an interaction with oxygen through a phenylalanine aminotransferase resulting in a oxoglutaric acid and phenylpyruvic acid. L-phenylalanine can be imported into the cytoplasm through an aromatic amino acid:H+ symporter AroP. The compound can also be imported into the periplasmic space through a transporter: L-amino acid efflux transporter.